Alanine, aspartate and glutamate metabolism in Turneriella parva (strain ATCC BAA-1111 / DSM 21527 / NCTC 11395 / H)
Subsystem of Path2Models BMID000000142163, a genome-scale metabolic model of Turneriella parva (strain ATCC BAA-1111 / DSM 21527 / NCTC 11395 / H). It holds 22 reactions and 21 genes.
The model assigns no subsystems; reactions are grouped by the KEGG pathway of their KEGG reaction, so a group may be only a fragment of its pathway. Arrows are two-way because the pipeline did not curate directions.

1. 5-phosphoribosylamine:diphosphate phospho-alpha-D-ribosyltransferase (glutamate-amidating) (MNXR55597_i), EC 2.4.2.14
   H2O + L-glutamine zwitterion + 5-phosphoribosyl diphosphate <=> diphosphate(3-) + 5-phosphonato-D-ribosylaminium(1-) + L-glutamate  (intracellular)
   Genes: Turpa_0216
   KEGG R01072

2. hydrogen-carbonate:L-glutamine amido-ligase (ADP-forming, carbamate-phosphorylating) (MNXR33037_i), EC 6.3.5.5
   H2O + 2 ATP + L-glutamine zwitterion + bicarbonate <=> 2 H(+) + carbamoyl phosphate(2-) + 2 ADP + L-glutamate + phosphate  (intracellular)
   Genes: Turpa_0512 or Turpa_0792
   KEGG R00575

3. carbamoyl-phosphate:L-aspartate carbamoyltransferase (MNXR856_i), EC 2.1.3.2
   H(+) + N-carbamoyl-L-aspartate(2-) + phosphate <=> carbamoyl phosphate(2-) + L-aspartate(1-)  (intracellular)
   Genes: Turpa_3685
   KEGG R01397

4. IMP:L-aspartate ligase (GDP-forming) (MNXR54990_i), EC 6.3.4.4
   H(+) + IMP(2-) + L-aspartate(1-) + GTP <=> 2 H(+) + GDP(2-) + N(6)-(1,2-dicarboxylatoethyl)-AMP(4-) + phosphate  (intracellular)
   Genes: Turpa_3867
   KEGG R01135

5. N6-(1,2-dicarboxyethyl)AMP AMP-lyase (fumarate-forming) (MNXR514_i), EC 4.3.2.2
   AMP + fumarate(2-) <=> N(6)-(1,2-dicarboxylatoethyl)-AMP(4-)  (intracellular)
   Genes: Turpa_0658
   KEGG R01083

6. L-aspartate:L-glutamine amido-ligase (AMP-forming) (MNXR33036_i), EC 6.3.5.4
   H2O + ATP + L-glutamine zwitterion + L-aspartate(1-) <=> H(+) + diphosphate(3-) + AMP + L-asparagine zwitterion + L-glutamate  (intracellular)
   Genes: Turpa_0317 or Turpa_0324 or Turpa_0981 or Turpa_0898 or Turpa_0899
   KEGG R00578

7. L-Asparagine amidohydrolase (MNXR842_i), EC 3.5.1.1, 3.5.1.38, 3.5.5.4
   NH4(+) + L-aspartate(1-) <=> L-asparagine zwitterion + H2O  (intracellular)
   Genes: Turpa_0981 or Turpa_0317 or Turpa_0324
   KEGG R00485

8. L-aspartate:ammonia ligase (AMP-forming) (MNXR844_i), EC 6.3.1.1, 6.3.5.4
   H(+) + diphosphate(3-) + AMP + L-asparagine zwitterion <=> NH4(+) + ATP + L-aspartate(1-)  (intracellular)
   Genes: Turpa_0317 or Turpa_0324 or Turpa_0981
   KEGG R00483

9. L-Aspartic acid:oxygen oxidoreductase (deaminating) (MNXR863_i), EC 1.4.3.15, 1.4.3.16, 1.4.3.2
   H2O + dioxygen + L-aspartate(1-) <=> NH4(+) + hydrogen peroxide + oxaloacetate  (intracellular)
   Genes: Turpa_3753
   KEGG R00357

10. L-glutamate:NAD+ oxidoreductase (deaminating) (MNXR32818_i), EC 1.4.1.2, 1.4.1.3, 1.4.1.4
   H2O + NAD(+) + L-glutamate <=> H(+) + NADH(2-) + NH4(+) + 2-oxoglutarate  (intracellular)
   Genes: Turpa_1849 or Turpa_0113 or Turpa_0898 or Turpa_0899
   KEGG R00243

11. L-Aspartate:2-oxoglutarate aminotransferase (MNXR32641_i), EC 2.6.1.1
   oxaloacetate + L-glutamate <=> 2-oxoglutarate + L-aspartate(1-)  (intracellular)
   Genes: Turpa_0113
   KEGG R00355

12. L-Glutamate:NADP+ oxidoreductase (transaminating) (MNXR31609_i), EC 1.4.1.13
   H(+) + 2-oxoglutarate + L-glutamine zwitterion + NADPH <=> NADP(+) + 2 L-glutamate  (intracellular)
   Genes: Turpa_0898 or Turpa_0899 or Turpa_0113 or Turpa_1849 or Turpa_0317 or Turpa_0324
   KEGG R00114

13. L-glutamate:NAD+ oxidoreductase (transaminating) (MNXR31608_i), EC 1.4.1.14
   H(+) + NADH(2-) + 2-oxoglutarate + L-glutamine zwitterion <=> NAD(+) + 2 L-glutamate  (intracellular)
   Genes: Turpa_0898 or Turpa_0899 or Turpa_0113 or Turpa_1849 or Turpa_0317 or Turpa_0324
   KEGG R00093

14. L-Glutamate:NADP+ oxidoreductase (deaminating) (MNXR33333_i), EC 1.4.1.13, 1.4.1.2, 1.4.1.3, 1.4.1.4
   H2O + NADP(+) + L-glutamate <=> H(+) + NH4(+) + 2-oxoglutarate + NADPH  (intracellular)
   Genes: Turpa_1849 or Turpa_0113 or Turpa_0898 or Turpa_0899
   KEGG R00248

15. L-Alanine:2-oxoglutarate aminotransferase (MNXR32635_i), EC 2.6.1.2
   pyruvate + L-glutamate <=> 2-oxoglutarate + L-alanine zwitterion  (intracellular)
   Genes: Turpa_0113
   KEGG R00258

16. L-Glutamate:ammonia ligase (ADP-forming) (MNXR32767_i), EC 6.3.1.2
   H(+) + L-glutamine zwitterion + ADP + phosphate <=> NH4(+) + ATP + L-glutamate  (intracellular)
   Genes: Turpa_3747 or Turpa_3989
   KEGG R00253

17. L-glutamine:D-fructose-6-phosphate isomerase (deaminating) (MNXR37162_i), EC 2.6.1.16
   L-glutamine zwitterion + beta-D-fructofuranose 6-phosphate(2-) <=> 2-ammonio-2-deoxy-D-glucopyranose 6-phosphate(1-) + L-glutamate  (intracellular)
   Genes: Turpa_1628 or Turpa_4113
   KEGG R00768

18. L-Glutamine amidohydrolase (MNXR32746_i), EC 1.4.1.13, 1.4.7.1, 3.5.1.2, 3.5.1.38, 4.3.3.6, 6.3.5.4, 6.3.5.5
   H2O + L-glutamine zwitterion <=> NH4(+) + L-glutamate  (intracellular)
   Genes: Turpa_3747 or Turpa_3989
   KEGG R00256

19. Succinate-semialdehyde:NAD+ oxidoreductase (MNXR4909_i), EC 1.2.1.16, 1.2.1.24
   2 H(+) + NADH(2-) + succinate(2-) <=> 4-oxobutanoate + H2O + NAD(+)  (intracellular)
   Genes: Turpa_1047
   KEGG R00713

20. Succinate-semialdehyde:NADP+ oxidoreductase (MNXR4910_i), EC 1.2.1.16, 1.2.1.79
   2 H(+) + succinate(2-) + NADPH <=> 4-oxobutanoate + H2O + NADP(+)  (intracellular)
   Genes: Turpa_1047
   KEGG R00714

21. L-Citrulline:L-aspartate ligase (AMP-forming) (MNXR783_i), EC 6.3.4.5
   H(+) + diphosphate(3-) + AMP + (N(omega)-L-arginino)succinate(1-) <=> L-citrulline zwitterion + ATP + L-aspartate(1-)  (intracellular)
   Genes: Turpa_2847
   KEGG R01954

22. 2-(Nomega-L-arginino)succinate arginine-lyase (fumarate-forming) (MNXR782_i), EC 4.3.2.1
   L-argininium(1+) + fumarate(2-) <=> (N(omega)-L-arginino)succinate(1-)  (intracellular)
   Genes: Turpa_3119
   KEGG R01086